De Novo Triacylglycerol Biosynthesis TG(18:3(6Z,9Z,12Z)/18:4(6Z,9Z,12Z,15Z)/22:5(4Z,7Z,10Z,13Z,16Z)) (SMP0090936, PW091956)

Organism: Rattus norvegicus
Category: Metabolic
Propagated by homology from PW025545

Reactions
1. NADH + Dihydroxyacetone phosphate + Hydrogen Ion => NAD + Glycerol 3-phosphate; catalysed by Glycerol-3-phosphate dehydrogenase [NAD(+)], cytoplasmic (Gpd1l)
2. gamma-Linolenoyl-CoA + Glycerol 3-phosphate => Coenzyme A + LPA(18:3(6Z,9Z,12Z)/0:0); catalysed by Glycerol-3-phosphate acyltransferase 2, mitochondrial (Gpat2)
3. Transport: LPA(18:3(6Z,9Z,12Z)/0:0) [Mitochondrial Outer Membrane] => LPA(18:3(6Z,9Z,12Z)/0:0) [Endoplasmic Reticulum Membrane]
4. LPA(18:3(6Z,9Z,12Z)/0:0) + Stearidonoyl-CoA => Coenzyme A + PA(18:3(6Z,9Z,12Z)/18:4(6Z,9Z,12Z,15Z)); catalysed by 1-acylglycerol-3-phosphate O-acyltransferase 1
5. Water + PA(18:3(6Z,9Z,12Z)/18:4(6Z,9Z,12Z,15Z)) => DG(18:3(6Z,9Z,12Z)/18:4(6Z,9Z,12Z,15Z)/0:0) + Phosphate; catalysed by Lipin 2
6. Osbondoyl-CoA + DG(18:3(6Z,9Z,12Z)/18:4(6Z,9Z,12Z,15Z)/0:0) => Coenzyme A + TG(18:3(6Z,9Z,12Z)/18:4(6Z,9Z,12Z,15Z)/22:5(4Z,7Z,10Z,13Z,16Z)); catalysed by Diacylglycerol O-acyltransferase (Dgat1)

Linked pathways
Glycolysis via Dihydroxyacetone phosphate

Proteins
Glycerol-3-phosphate dehydrogenase [NAD(+)] (Gpd1l, D3ZAP9); Glycerol-3-phosphate acyltransferase 2, mitochondrial (Gpat2, D3ZI76); 1-acylglycerol-3-phosphate O-acyltransferase 1; Lipin 2; Diacylglycerol O-acyltransferase 1 (Dgat1, Q9ERM3)

Metabolites
Coenzyme A; DG(18:3(6Z,9Z,12Z)/18:4(6Z,9Z,12Z,15Z)/0:0); Dihydroxyacetone phosphate; Glycerol 3-phosphate; Hydrogen Ion; LPA(18:3(6Z,9Z,12Z)/0:0); NAD; NADH; Osbondoyl-CoA; PA(18:3(6Z,9Z,12Z)/18:4(6Z,9Z,12Z,15Z)); Phosphate; Stearidonoyl-CoA; TG(18:3(6Z,9Z,12Z)/18:4(6Z,9Z,12Z,15Z)/22:5(4Z,7Z,10Z,13Z,16Z)); Water; gamma-Linolenoyl-CoA

Description
A triglyceride (TG, triacylglycerol, TAG, or triacylglyceride) is an ester derived from glycerol and three fatty acids. Triglycerides are the main constituents of body fat in humans and other animals, as well as vegetable fat. They are also present in the blood to enable the bidirectional transference of adipose fat and blood glucose from the liver, and are a major component of human skin oils (Wikipedia). De novo biosynthesis of triglycerides is also known as the phosphatidic acid pathway, and it is mainly associated with the liver and adipose tissue. All membrane-localized enzymes are coloured dark green in the image. First, dihydroxyacetone phosphate (or glycerone phosphate) from glycolysis is used by the cytosolic enzyme glycerol-3-phosphate dehydrogenase [NAD(+)] to synthesize sn-glycerol 3-phosphate. Second, the mitochondrial outer membrane enzyme glycerol-3-phosphate acyltransferase esterifies an acyl-group to the sn-1 position of sn-glycerol 3-phosphate to form 1-acyl-sn-glycerol 3-phosphate (lysophosphatidic acid or LPA). The next three steps are localized to the endoplasmic reticulum membrane. The enzyme 1-acyl-sn-glycerol-3-phosphate acyltransferase converts LPA into phosphatidic acid (1,2-diacyl-sn-glycerol 3-phosphate) by esterifying an acyl-group to the sn-2 position of the glycerol backbone. Next, magnesium-dependent phosphatidate phosphatase catalyzes the conversion of phosphatidic acid into diacylglycerol. Last, the enzyme diacylglycerol O-acyltransferase synthesizes triacylglycerol from diacylglycerol and a fatty acyl-CoA.